Biotin metabolism in Salmonella enterica subsp enterica serovar Enteritidis str CDC 2010K 1444
Subsystem of AGORA2 Salmonella enterica subsp enterica serovar Enteritidis str CDC 2010K 1444, a genome-scale metabolic model of Salmonella enterica subsp enterica serovar Enteritidis str CDC 2010K 1444, version 2.01. It holds 17 reactions and 9 genes.

reaction | equation | compartment | EC | gene rule | PMID
AOXSr: 8-amino-7-oxononanoate synthase | L-alanine + H+ + Pimeloyl-CoA ⇌ 8-Amino-7-oxononanoate + CO2 + CoA | cytosol | 2.3.1.47 | - | -
AMAOTr: adenosylmethionine-8-amino-7-oxononanoate transaminase | 8-Amino-7-oxononanoate + S-Adenosyl-L-methionine ⇌ S-Adenosyl-4-methylthio-2-oxobutanoate + 7,8-Diaminononanoate | cytosol | 2.6.1.62 | 886716.3.3457.peg | -
DBTS: dethiobiotin synthase | ATP + CO2 + 7,8-Diaminononanoate → ADP + Dethiobiotin + 3 H+ + phosphate | cytosol | 6.3.3.3 | 886716.3.2251.peg or 886716.3.3453.peg | -
BTS4: Biotin synthase | S-Adenosyl-L-methionine + Dethiobiotin + Sulfur → Biotin + 5-Deoxyadenosine + H+ + L-methionine | cytosol | 2.8.1.6 | 886716.3.3456.peg | -
BSORx: Biotin sulfoxide reductase | d-biotin d-sulfoxide + H+ + NADH → Biotin + H2O + NAD+ | cytosol | 1.-.-.- | SEEE1444_RS38700 | -
BSORy: Biotin sulfoxide reductase | d-biotin d-sulfoxide + H+ + NADPH → Biotin + H2O + NADP+ | cytosol | 1.-.-.- | SEEE1444_RS38700 | -
BTNCLi: biotin-carboxyl-carrier-protein:carbon-dioxide ligase (ADP-forming) | Holocarboxylase (biotin covalent bound to Lys residue of apoC) + ATP + Bicarbonate → ADP + Carboxybiotin-carboxyl-carrier protein + H+ + phosphate | cytosol | - | unknown gene and SEEE1444_RS39715 and SEEE1444_RS24800 and SEEE1444_RS24795 | -
MALCOAMT: Malonyl-CoA methyltransferase BioC | S-Adenosyl-L-methionine + Malonyl-CoA → S-Adenosyl-L-homocysteine + Malonyl-CoA methyl ester | cytosol | 2.1.1.197 | - | -
MALCOACD: Malonyl-CoA condensation catalyzed by FabH | H+ + Malonyl-[acyl-carrier protein] + Malonyl-CoA methyl ester → 3-ketoglutaryl-ACP methyl ester + CO2 + CoA | cytosol | - | - | -
3OAACPR1: 3-ketoacyl-ACP-reductase (FabG) | 3-ketoglutaryl-ACP methyl ester + H+ + NADPH → 3-hydroxyglutaryl-ACP methyl ester + NADP+ | cytosol | - | - | -
3HACPR1: 3-hydroxyacyl-ACP-dehydratase (FabZ) | 3-hydroxyglutaryl-ACP methyl ester → Enoylglutaryl-ACP methyl ester + H2O | cytosol | - | - | -
EACPR1: Enoyl-ACP-reductase (FabI) | Enoylglutaryl-ACP methyl ester + H+ + NADPH → Glutaryl-ACP methyl ester + NADP+ | cytosol | - | - | -
GACPCD: Glutaryl-ACP condensation catalyzed by FabB or FabF | Glutaryl-ACP methyl ester + H+ + Malonyl-[acyl-carrier protein] → 3-ketopimeloyl-ACP methyl ester + acyl carrier protein + CO2 | cytosol | - | - | -
3OAACPR2: 3-ketoacyl-ACP-reductase (FabG) | 3-ketopimeloyl-ACP methyl ester + H+ + NADPH → 3-hydroxypimeloyl-ACP methyl ester + NADP+ | cytosol | - | - | -
3HACPR2: 3-hydroxyacyl-ACP-dehydratase (FabZ) | 3-hydroxypimeloyl-ACP methyl ester → Enoylpimeloyl-ACP methyl ester + H2O | cytosol | - | - | -
EACPR2: Enoyl-ACP-reductase (FabI) | Enoylpimeloyl-ACP methyl ester + H+ + NADPH → NADP+ + Pimeloyl-ACP methyl ester | cytosol | - | - | -
PMACPME: Cleavage of ester from pimeloyl-ACP methyl ester (BioH) | H2O + Pimeloyl-ACP methyl ester → H+ + methanol + Pimeloyl-ACP | cytosol | 3.1.1.85 | 886716.3.3265_4.peg | -